One subsystem of 1263029.0 (lanl/friendlyNets), a genome-scale metabolic model of Firmicutes bacterium CAG:552: 3 reactions and 12 genes.
The model file names no subsystems; reactions are grouped by the subsystem or pathway that their identifiers have in BiGG, VMH, KEGG or MetaCyc, so a group may be only a fragment of its pathway.

1. Succinate:CoA ligase (ADP-forming), EC 6.2.1.5
   Succinate + ATP + CoA -> Succinyl-CoA + ADP + Phosphate  (cytosol)
   Genes: CDB25861.1 and CDB25862.1

2. (S)-malate hydro-lyase (fumarate-forming), EC 4.2.1.2
   L-Malate <-> H2O + Fumarate  (cytosol)
   Genes: CDB26440.1 or CDB26442.1

3. 2-oxoglutarate:ferredoxin oxidoreductase (decarboxylating), EC 1.2.7.3
   CoA + 2-Oxoglutarate + 2 Oxidizedferredoxin -> CO2 + H+ + Succinyl-CoA + 2 Reducedferredoxin  (cytosol)
   Genes: CDB25368.1 or CDB25866.1 or CDB25363.1 or CDB25872.1 or CDB25370.1 or CDB25865.1 or CDB25365.1 or CDB25868.1

Genes: CDB25861.1, CDB25862.1, CDB26440.1, CDB26442.1, CDB25368.1, CDB25866.1, CDB25363.1, CDB25872.1, CDB25370.1, CDB25865.1, CDB25365.1, CDB25868.1

Subsystem: Citrate cycle (TCA cycle)